One subsystem of AGORA2 Enterococcus faecalis B4259, a genome-scale metabolic model of Enterococcus faecalis B4259, version 2.01: 7 reactions and 2 genes.

- Fe2+ + Protoporphyrin → 2 H+ + Protoheme in the cytosol. Ferrochelatase, Cytosol, encoded by SQC_RS12935. MetaNetX MNXR70157.
- L-Glutamate 1-semialdehyde ⇌ 5-Amino-4-oxopentanoate in the cytosol. glutamate-1-semialdehyde aminotransferase (EC 5.4.3.8), no gene assigned. MetaNetX MNXR2422.
- 2 5-Amino-4-oxopentanoate → 2 H2O + H+ + Porphobilinogen in the cytosol. Porphobilinogen Synthase (EC 4.2.1.24), no gene assigned. Rhea 24067; KEGG R00036; MetaNetX MNXR103095.
- H2O + 4 Porphobilinogen → Hydroxymethylbilane + 4 Ammonium in the cytosol. Hydroxymethylbilane Synthase (EC 2.5.1.61, 4.3.1.8), no gene assigned. Rhea 13188; KEGG R00084; MetaNetX MNXR100658.
- Hydroxymethylbilane → H2O + Uroporphyrinogen III in the cytosol. Uroporphyrinogen-Iii Synthase (EC 4.2.1.75), no gene assigned. KEGG R03165; MetaNetX MNXR105139.
- 4 H+ + Uroporphyrinogen III → 4 CO2 + Coproporphyrinogen III in the cytosol. Uroporphyrinogen Decarboxylase (Uroporphyrinogen Iii) (EC 4.1.1.37), no gene assigned. KEGG R03197; MetaNetX MNXR105140.
- Coproporphyrinogen III + 2 H+ + O2 → 2 CO2 + 2 H2O + Protoporphyrinogen IX in the cytosol. Coproporphyrinogen Oxidase (O2 Required) (EC 1.3.3.3), encoded by SQC_RS09675. Rhea 18260; KEGG R03220; MetaNetX MNXR96880.

Subsystem: Heme synthesis